Membrane Lipid Metabolism in Corynebacterium ammoniagenes DSM 20306 DSM 20306 9 6
Subsystem of EMBL GEMs Corynebacterium ammoniagenes DSM 20306 DSM 20306 9 6, a genome-scale metabolic model of Corynebacterium ammoniagenes DSM 20306 DSM 20306 9 6. It holds 33 reactions and 8 genes.
The model file names no subsystems; reactions are grouped by the subsystem or pathway that their identifiers have in BiGG, VMH, KEGG or MetaCyc, so a group may be only a fragment of its pathway.

- 2 Acetyl-CoA ⇌ Acetoacetyl-CoA + CoA in the cytosol. Acetyl-CoA C-acetyltransferase (EC 2.3.1.9), encoded by WP_003846901.1 or WP_003846915.1 or WP_003849443.1.
- Acetoacetyl-CoA + H+ + NADH ⇌ (S)-3-Hydroxybutanoyl-CoA + NAD+ in the cytosol. 3-hydroxyacyl-CoA dehydrogenase (acetoacetyl-CoA) (EC 1.1.1.35), encoded by WP_003846905.1.
- (S)-3-Hydroxybutanoyl-CoA ⇌ Crotonoyl-CoA + H2O in the cytosol. 3-hydroxyacyl-CoA dehydratase (3-hydroxybutanoyl-CoA) (EC 4.2.1.55), encoded by WP_003846903.1 or WP_050759903.1.
- (S)-3-Hydroxybutanoyl-CoA + NAD+ → Acetoacetyl-CoA + H+ + NADH in the cytosol. 3-hydroxyacyl-CoA dehydrogenase (acetoacetyl-CoA) (EC 1.1.1.35), encoded by WP_003847718.1.
- Acetyl-CoA + Butanoyl-CoA ⇌ 3-Oxohexanoyl-CoA + CoA in the cytosol. Acetyl-CoA C-acyltransferase (butanoyl-CoA) (r) (EC 2.3.1.9), encoded by WP_003846915.1.
- 3-Oxohexanoyl-CoA + H+ + NADH ⇌ (S)-3-Hydroxyhexanoyl-CoA + NAD+ in the cytosol. 3-hydroxyacyl-CoA dehydrogenase (3-oxohexanoyl-CoA) (EC 1.1.1.35), encoded by WP_003846905.1.
- (S)-3-Hydroxyhexanoyl-CoA ⇌ H2O + Trans-Hex-2-enoyl-CoA in the cytosol. 3-hydroxyacyl-CoA dehydratase (3-hydroxyhexanoyl-CoA) (EC 4.2.1.74), encoded by WP_003846898.1 or WP_003846903.1 or WP_050759903.1.
- (S)-3-Hydroxyhexanoyl-CoA + NAD+ → 3-Oxohexanoyl-CoA + H+ + NADH in the cytosol. 3-hydroxyacyl-CoA dehydrogenase (3-oxohexanoyl-CoA) (EC 1.1.1.35), encoded by WP_003847718.1.
- Acetyl-CoA + Hexanoyl-CoA (n-C6:0CoA) ⇌ 3-Oxooctanoyl-CoA + CoA in the cytosol. Acetyl-CoA C-acyltransferase (hexanoyl-CoA) (r) (EC 2.3.1.9), no gene assigned.
- 3-Oxooctanoyl-CoA + H+ + NADH ⇌ (S)-3-Hydroxyoctanoyl-CoA + NAD+ in the cytosol. 3-hydroxyacyl-CoA dehydrogenase (3-oxooctanoyl-CoA) (EC 1.1.1.35), encoded by WP_003846905.1.
- (S)-3-Hydroxyoctanoyl-CoA ⇌ H2O + Trans-Oct-2-enoyl-CoA in the cytosol. 3-hydroxyacyl-CoA dehydratase (3-hydroxyoctanoyl-CoA) (EC 4.2.1.74), encoded by WP_003846898.1 or WP_003846903.1 or WP_050759903.1.
- FAD + Octanoyl-CoA (n-C8:0CoA) ⇌ FADH2 + Trans-Oct-2-enoyl-CoA in the cytosol. Acyl-CoA dehydrogenase (octanoyl-CoA) (EC 1.3.99.3), no gene assigned.
- (S)-3-Hydroxyoctanoyl-CoA + NAD+ → 3-Oxooctanoyl-CoA + H+ + NADH in the cytosol. 3-hydroxyacyl-CoA dehydrogenase (3-oxooctanoyl-CoA) (EC 1.1.1.35), encoded by WP_003847718.1.
- Acetyl-CoA + ATP + Bicarbonate → ADP + H+ + Malonyl-CoA + Phosphate in the cytosol. Acetyl-CoA carboxylase (EC 6.4.1.2), no gene assigned.
- Dodecanoyl-CoA (n-C12:0CoA) + FAD → Trans-Dodec-2-enoyl-CoA + FADH2 in the cytosol. Acyl-CoA dehydrogenase (dodecanoyl-CoA) (EC 1.3.99.3), no gene assigned.
- (S)-3-Hydroxydodecanoyl-CoA ⇌ Trans-Dodec-2-enoyl-CoA + H2O in the cytosol. 3-hydroxyacyl-CoA dehydratase (3-hydroxydodecanoyl-CoA) (EC 4.2.1.74), encoded by WP_003846903.1 or WP_050759903.1.
- FAD + Tetradecanoyl-CoA (n-C14:0CoA) ⇌ FADH2 + Trans-Tetradec-2-enoyl-CoA in the cytosol. Acyl-CoA dehydrogenase (tetradecanoyl-CoA) (EC 1.3.99.3), no gene assigned.
- Tetradecenoyl-CoA (n-C14:1CoA) ⇌ Trans-Tetradec-2-enoyl-CoA in the cytosol. 3-cis-2-trans-enoyl-CoA isomerase (EC 5.3.3.8), encoded by WP_003846903.1.
- (S)-3-Hydroxytetradecanoyl-CoA ⇌ H2O + Trans-Tetradec-2-enoyl-CoA in the cytosol. 3-hydroxyacyl-CoA dehydratase (3-hydroxytetradecanoyl-CoA) (EC 4.2.1.74), encoded by WP_003846898.1 or WP_003846903.1 or WP_050759903.1.
- Hexadecenoyl-CoA (n-C16:1CoA) ⇌ Trans-Hexadec-2-enoyl-CoA in the cytosol. 3-cis-2-trans-enoyl-CoA isomerase (EC 5.3.3.8), encoded by WP_003846903.1.
- (S)-3-Hydroxyhexadecanoyl-CoA ⇌ H2O + Trans-Hexadec-2-enoyl-CoA in the cytosol. 3-hydroxyacyl-CoA dehydratase (3-hydroxyhexadecanoyl-CoA) (EC 4.2.1.74), encoded by WP_003846898.1 or WP_003846903.1 or WP_050759903.1.
- Octadecenoyl-CoA (n-C18:1CoA) ⇌ Trans-Octadec-2-enoyl-CoA in the cytosol. 3-cis-2-trans-enoyl-CoA isomerase (EC 5.3.3.8), encoded by WP_003846903.1.
- (S)-3-Hydroxyoctadecanoyl-CoA ⇌ H2O + Trans-Octadec-2-enoyl-CoA in the cytosol. 3-hydroxyacyl-CoA dehydratase (3-hydroxyoctadecanoyl-CoA) (EC 4.2.1.134), encoded by WP_003846903.1.
- 3-Oxooctadecanoyl-CoA + H+ + NADH ⇌ (S)-3-Hydroxyoctadecanoyl-CoA + NAD+ in the cytosol. 3-hydroxyacyl-CoA dehydrogenase (3-oxooctadecanoyl-CoA), peroxisomal (EC 1.1.1.35), encoded by WP_003846905.1.
- (S)-3-Hydroxydecanoyl-CoA ⇌ Trans-Dec-2-enoyl-CoA + H2O in the cytosol. 3-hydroxyacyl-CoA dehydratase (3-hydroxydecanoyl-CoA) (EC 4.2.1.74), encoded by WP_003846898.1 or WP_003846903.1 or WP_050759903.1.
- 3-Oxodecanoyl-CoA + H+ + NADH ⇌ (S)-3-Hydroxydecanoyl-CoA + NAD+ in the cytosol. 3-hydroxyacyl-CoA dehydrogenase (3-oxodecanoyl-CoA) (EC 1.1.1.35), encoded by WP_003846905.1.
- (S)-3-Hydroxydecanoyl-CoA + NAD+ → 3-Oxodecanoyl-CoA + H+ + NADH in the cytosol. 3-hydroxyacyl-CoA dehydrogenase (3-oxodecanoyl-CoA) (EC 1.1.1.35), encoded by WP_003847718.1.
- 3-Oxododecanoyl-CoA + H+ + NADH ⇌ (S)-3-Hydroxydodecanoyl-CoA + NAD+ in the cytosol. 3-hydroxyacyl-CoA dehydrogenase (3-oxododecanoyl-CoA) (EC 1.1.1.35), encoded by WP_003846905.1.
- (S)-3-Hydroxydodecanoyl-CoA + NAD+ → 3-Oxododecanoyl-CoA + H+ + NADH in the cytosol. 3-hydroxyacyl-CoA dehydrogenase (3-oxododecanoyl-CoA) (EC 1.1.1.35), encoded by WP_003847718.1.
- 3-Oxotetradecanoyl-CoA + H+ + NADH ⇌ (S)-3-Hydroxytetradecanoyl-CoA + NAD+ in the cytosol. 3-hydroxyacyl-CoA dehydrogenase (3-oxotetradecanoyl-CoA) (EC 1.1.1.35), encoded by WP_003846905.1.
- (S)-3-Hydroxytetradecanoyl-CoA + NAD+ → 3-Oxotetradecanoyl-CoA + H+ + NADH in the cytosol. 3-hydroxyacyl-CoA dehydrogenase (3-oxotetradecanoyl-CoA) (EC 1.1.1.35), encoded by WP_003847718.1.
- 3-Oxohexadecanoyl-CoA + H+ + NADH ⇌ (S)-3-Hydroxyhexadecanoyl-CoA + NAD+ in the cytosol. 3-hydroxyacyl-CoA dehydrogenase (3-oxohexadecanoyl-CoA) (EC 1.1.1.35), encoded by WP_003846905.1.
- (S)-3-Hydroxyhexadecanoyl-CoA + NAD+ → 3-Oxohexadecanoyl-CoA + H+ + NADH in the cytosol. 3-hydroxyacyl-CoA dehydrogenase (3-oxohexadecanoyl-CoA) (EC 1.1.1.35), encoded by WP_003847718.1.

Genes: WP_003846901.1, WP_003846915.1, WP_003849443.1, WP_003846903.1, WP_050759903.1, WP_003846898.1, WP_003846905.1, WP_003847718.1